A KEGG organism pathway
Organism: Helicobacter pylori 2018 (Prokaryotes > Bacteria > Campylobacterota > Helicobacter)
Derived from the reference map by orthology, which does not show that the pathway is active here.

## Reaction sequence 1 (genes listed for only part of it)
1. CO2 + D-Ribulose 1,5-bisphosphate => 3-Phospho-D-glycerate. Reaction R00024. No gene is listed for this step.
2. 3-Phospho-D-glycerate => 3-Phospho-D-glyceroyl phosphate. ATP + 3-Phospho-D-glycerate <=> ADP + 3-Phospho-D-glyceroyl phosphate (R01512, EC 2.7.2.3). Catalysed by phosphoglycerate kinase: pgk (hp2018_1308).
3. 3-Phospho-D-glyceroyl phosphate => D-Glyceraldehyde 3-phosphate. D-Glyceraldehyde 3-phosphate + Orthophosphate + NAD+ <=> 3-Phospho-D-glyceroyl phosphate + NADH + H+ (R01061, EC 1.2.1.12). Catalysed by glyceraldehyde 3-phosphate dehydrogenase (phosphorylating): hp2018_1309, hp2018_0906.
4. D-Glyceraldehyde 3-phosphate <=> Glycerone phosphate (R01015, EC 5.3.1.1). Catalysed by triosephosphate isomerase (TIM): tpiA (hp2018_0201).
5. D-Glyceraldehyde 3-phosphate + Glycerone phosphate => D-Fructose 1,6-bisphosphate. D-Fructose 1,6-bisphosphate <=> Glycerone phosphate + D-Glyceraldehyde 3-phosphate (R01068, EC 4.1.2.13). Catalysed by fructose-bisphosphate aldolase, class II: hp2018_0183.
6. D-Fructose 1,6-bisphosphate => D-Fructose 6-phosphate. D-Fructose 1,6-bisphosphate + H2O <=> D-Fructose 6-phosphate + Orthophosphate (R00762, EC 3.1.3.11). Catalysed by fructose-1,6-bisphosphatase I: fbp (hp2018_1488).
7. D-Fructose 6-phosphate + D-Glyceraldehyde 3-phosphate <=> D-Erythrose 4-phosphate + D-Xylulose 5-phosphate (R01067, EC 2.2.1.1). Catalysed by transketolase: tktA (hp2018_0365).
8. D-Erythrose 4-phosphate + Glycerone phosphate => Sedoheptulose 1,7-bisphosphate. Sedoheptulose 1,7-bisphosphate <=> Glycerone phosphate + D-Erythrose 4-phosphate (R01829, EC 4.1.2.13). Catalysed by fructose-bisphosphate aldolase, class II: hp2018_0183.
9. From the product of step 7: D-Erythrose 4-phosphate + D-Fructose 6-phosphate => Sedoheptulose 7-phosphate + D-Glyceraldehyde 3-phosphate. Sedoheptulose 7-phosphate + D-Glyceraldehyde 3-phosphate <=> D-Erythrose 4-phosphate + D-Fructose 6-phosphate (R08575, EC 2.2.1.2). Catalysed by transaldolase: tal (hp2018_1431).
10. From the product of step 8: Sedoheptulose 1,7-bisphosphate => Sedoheptulose 7-phosphate. Reaction R01845. No gene is listed for this step.
11. Sedoheptulose 7-phosphate + D-Glyceraldehyde 3-phosphate <=> D-Ribose 5-phosphate + D-Xylulose 5-phosphate (R01641, EC 2.2.1.1). Catalysed by transketolase: tktA.
12. D-Ribose 5-phosphate <=> D-Ribulose 5-phosphate (R01056, EC 5.3.1.6). Catalysed by ribose 5-phosphate isomerase B: hp2018_0563.
13. From the product of step 11: D-Xylulose 5-phosphate => D-Ribulose 5-phosphate. D-Ribulose 5-phosphate <=> D-Xylulose 5-phosphate (R01529, EC 5.1.3.1). Catalysed by ribulose-phosphate 3-epimerase: rpe (hp2018_1487).
14. D-Ribulose 5-phosphate => D-Ribulose 1,5-bisphosphate. Reaction R01523. No gene is listed for this step.

The pathway described above: Carbon fixation in photosynthetic organisms - Helicobacter pylori 2018
KEGG pathway hpw00710
Class: Metabolism > Energy metabolism
